One subsystem of SRR22360842_bin.8 (ParkinsonLab/Chicken_microbiome), a genome-scale metabolic model of an organism or community that the file does not name: 19 reactions and 3 genes.

1. Adenosine ribohydrolase, EC 3.2.2.1
   H2O + Adenosine => Adenine + D-Ribose  (cytosol)
   Genes: k141_17617_1256_2182

2. Xanthosine ribohydrolase, EC 3.2.2.1
   H2O + Xanthosine <=> D-Ribose + XAN  (cytosol)
   Genes: k141_17617_1256_2182

3. N-D-ribosylpurine ribohydrolase, EC 3.2.2.1
   H2O + Nebularine <=> D-Ribose + Purine  (cytosol)
   Genes: k141_17617_1256_2182

4. N-D-ribosylpurine ribohydrolase, EC 3.2.2.1
   H2O + Nebularine <=> Purine + beta-D-Ribofuranose  (cytosol)
   Genes: k141_17617_1256_2182

5. Adenosine ribohydrolase, EC 3.2.2.1
   H2O + Adenosine <=> Adenine + beta-D-Ribofuranose  (cytosol)
   Genes: k141_17617_1256_2182

6. AMP:diphosphate phospho-D-ribosyltransferase, EC 2.4.2.7
   PRPP + Adenine => H+ + PPi + AMP  (cytosol)
   Genes: k141_18005_2692_3222 or k141_9747_2547_2038

7. Guanosine ribohydrolase, EC 3.2.2.1
   H2O + Guanosine <=> Guanine + beta-D-Ribofuranose  (cytosol)
   Genes: k141_17617_1256_2182

8. GMP:diphosphate 5-phospho-alpha-D-ribosyltransferase, EC 2.4.2.7
   PRPP + Guanine => H+ + PPi + GMP  (cytosol)
   Genes: k141_18005_2692_3222 or k141_9747_2547_2038

9. Inosine ribohydrolase, EC 3.2.2.1
   H2O + Inosine <=> HYXN + beta-D-Ribofuranose  (cytosol)
   Genes: k141_17617_1256_2182

10. IMP:diphosphate phospho-D-ribosyltransferase, EC 2.4.2.8
   PRPP + HYXN => H+ + PPi + IMP  (cytosol)
   Genes: k141_18005_2692_3222

11. Xanthosine ribohydrolase, EC 3.2.2.1
   H2O + Xanthosine <=> XAN + beta-D-Ribofuranose  (cytosol)
   Genes: k141_17617_1256_2182

12. XMP:pyrophosphate phosphoribosyltransferase, EC 2.4.2.8
   PRPP + XAN => H+ + PPi + XMP  (cytosol)
   Genes: k141_18005_2692_3222

13. N-Ribosylnicotinamide ribohydrolase, EC 3.2.2.1
   H2O + N-Ribosylnicotinamide => H+ + D-Ribose + Nicotinamide  (cytosol)
   Genes: k141_17617_1256_2182

14. Guanosine ribohydrolase, EC 3.2.2.1
   H2O + Guanosine => Guanine + D-Ribose  (cytosol)
   Genes: k141_17617_1256_2182

15. Inosine ribohydrolase, EC 3.2.2.1
   H2O + Inosine => HYXN + D-Ribose  (cytosol)
   Genes: k141_17617_1256_2182

16. 6-thioinosine 5'-monophosphate:diphosphate phospho-D-ribosyltransferase, EC 2.4.2.8
   PRPP + Mercaptopurine <=> PPi + 6-Thioinosine 5'-monophosphate  (cytosol)
   Genes: k141_18005_2692_3222

17. 6-methylthiopurine 5'-monophosphate ribonucleotide:diphosphate phospho-D-ribosyltransferase, EC 2.4.2.8
   PRPP + 6-Methylmercaptopurine => PPi + 6-Methylthioinosine-5'-monophosphate  (cytosol)
   Genes: k141_18005_2692_3222

18. 6-thioguanosine monophosphate:diphosphate phospho-D-ribosyltransferase, EC 2.4.2.8
   PRPP + Thioguanine <=> PPi + 6-Thioguanosine monophosphate  (cytosol)
   Genes: k141_18005_2692_3222

19. N-ribosylnicotinamide ribohydrolase, EC 3.2.2.1
   H2O + N-Ribosylnicotinamide => H+ + Nicotinamide + beta-D-Ribofuranose  (cytosol)
   Genes: k141_17617_1256_2182

Subsystem: guanine and guanosine salvage II